Rectum.out.p_ctg.gfa.seq.fa.len.circular.fa.090 (ParkinsonLab/ChickenGIT_modeling): beta-alanine degradation II
Organism: an organism or community that the file does not name
3 reactions and 1 gene.

1. 3-Oxopropanoate:NAD+ oxidoreductase (decarboxylating, CoA-acetylating) (rxn00501_c0), EC 1.2.1.18
   NAD + CoA + 3-Oxopropanoate -> NADH + Acetyl-CoA + CO2  (cytosol)
   Genes: Rectum_out_p_ctg_gfa_seq_fa_len_circular_923318_924793
   KEGG R00705; MetaNetX MNXR101665

2. 3-Oxopropanoate:NADP+ oxidoreductase (decarboxylating, CoA-acetylating) (rxn00502_c0), EC 1.2.1.18
   CoA + NADP + 3-Oxopropanoate -> Acetyl-CoA + NADPH + CO2  (cytosol)
   Genes: Rectum_out_p_ctg_gfa_seq_fa_len_circular_923318_924793
   KEGG R00706; MetaNetX MNXR106650

3. 3-oxopropanoate:NADP+ oxidoreductase (CoA-malonylating) (rxn00532_c0), EC 1.2.1.18
   CoA + NADP + 3-Oxopropanoate <-> H+ + NADPH + Malonyl-CoA  (cytosol)
   Genes: Rectum_out_p_ctg_gfa_seq_fa_len_circular_923318_924793
   KEGG R00740; MetaNetX MNXR106663